Histidine metabolism in Cellulomonas gilvus ATCC 13127
Subsystem of KBase model GCF_000218545.1, a genome-scale metabolic model of Cellulomonas gilvus ATCC 13127. It holds 11 reactions and 12 genes.
The model file names no subsystems; reactions are grouped by the subsystem or pathway that their identifiers have in BiGG, VMH, KEGG or MetaCyc, so a group may be only a fragment of its pathway.

- 2-Oxoglutarate + L-histidinol-phosphate ⇌ L-Glutamate + imidazole acetol-phosphate in the cytosol. 5-Amino-2-oxopentanoate:2-oxoglutarate aminotransferase (EC 2.6.1.9), encoded by CELGI_RS15575 and CELGI_RS09990. KEGG R03243.
- ATP + PRPP → PPi + H+ + Phosphoribosyl-ATP in the cytosol. 1-(5-phospho-D-ribosyl)-ATP:diphosphate phospho-alpha-D-ribosyl-transferase (EC 2.4.2.17), encoded by CELGI_RS08880. KEGG R01071.
- H2O + Phosphoribosyl-ATP → PPi + 2 H+ + Phosphoribosyl-AMP in the cytosol. Phosphoribosyl-ATP pyrophosphohydrolase (EC 3.6.1.31), encoded by CELGI_RS09215 and CELGI_RS08885. KEGG R04035.
- H2O + Phosphoribosyl-AMP ⇌ phosphoribosylformiminoaicar-phosphate in the cytosol. 1-(5-phospho-D-ribosyl)-AMP 1,6-hydrolase (EC 3.5.4.19), encoded by CELGI_RS09215 and CELGI_RS08885. KEGG R04037.
- H+ + phosphoribosylformiminoaicar-phosphate ⇌ phosphoribulosylformimino-AICAR-phosphate in the cytosol. N-(5'-Phospho-D-ribosylformimino)-5-amino-1- (5''-phospho-D-ribosyl)-4-imidazolecarboxamide ketol-isomerase (EC 5.3.1.16), encoded by CELGI_RS09960. KEGG R04640.
- L-Glutamine + phosphoribulosylformimino-AICAR-phosphate → L-Glutamate + 2 H+ + D-erythro-imidazol-glycerol-phosphate + AICAR in the cytosol. Imidazole-glycerol-3-phosphate synthase (EC 2.4.2.-, 4.1.3.-, 4.3.2.10), encoded by CELGI_RS09235 and CELGI_RS09965. KEGG R04558.
- D-erythro-imidazol-glycerol-phosphate → H2O + imidazole acetol-phosphate in the cytosol. D-erythro-1-(Imidazol-4-yl)glycerol 3-phosphate hydro-lyase (EC 4.2.1.19), encoded by CELGI_RS09985. KEGG R03457.
- H2O + L-histidinol-phosphate → Phosphate + L-Histidinol in the cytosol. L-Histidinol-phosphate phosphohydrolase (EC 3.1.3.15), encoded by CELGI_RS11850. KEGG R03013.
- NAD + L-Histidinol ⇌ NADH + H+ + L-Histidinal in the cytosol. L-Histidinol:NAD+ oxidoreductase (EC 1.1.1.23), encoded by CELGI_RS09995. KEGG R03012.
- H2O + NAD + L-Histidinal → NADH + 2 H+ + L-Histidine in the cytosol. L-Histidinal:NAD+ oxidoreductase (EC 1.1.1.23), encoded by CELGI_RS09995. KEGG R01163.
- H2O + NAD + Imidazole acetaldehyde → NADH + 2 H+ + 4-Imidazoleacetate in the cytosol. Imidazole acetaldehyde:NAD+ oxidoreductase (EC 1.2.1.3), encoded by CELGI_RS15480. KEGG R04065.

Genes: CELGI_RS15575, CELGI_RS09990, CELGI_RS08880, CELGI_RS11850, CELGI_RS09995, CELGI_RS09215, CELGI_RS08885, CELGI_RS09960, CELGI_RS09235, CELGI_RS09965, CELGI_RS15480, CELGI_RS09985